B_longum_NCC2705 (cumbof/muODE): purine nucleobases degradation II (anaerobic)
Organism: an organism or community that the file does not name
9 reactions and 5 genes.

1. acetyl-CoA:phosphate acetyltransferase (rxn00173_c0), EC 2.3.1.8
   Phosphate + Acetyl-CoA ⇌ CoA + Acetylphosphate  (cytosol)
   Genes: NC_004307_2_661

2. ATP:acetate phosphotransferase (rxn00225_c0), EC 2.7.2.1
   ATP + Acetate ⇌ ADP + Acetylphosphate  (cytosol)
   Genes: NC_004307_2_662 or NC_004307_2_801

3. 5,10-methylenetetrahydrofolate:NADP+ oxidoreductase (rxn00907_c0), EC 1.5.1.5
   NADP + 5-10-Methylenetetrahydrofolate ⇌ NADPH + 5-10-Methenyltetrahydrofolate  (cytosol)
   Genes: NC_004307_2_686

4. 5,10-Methenyltetrahydrofolate 5-hydrolase(decyclizing) (rxn01211_c0), EC 3.5.4.9
   H2O + 5-10-Methenyltetrahydrofolate ⇌ H+ + 10-Formyltetrahydrofolate  (cytosol)
   Genes: NC_004307_2_686

5. ATP:propanoate phosphotransferase (rxn00985_c0), EC 2.7.2.15, 2.7.2.1
   ATP + Propionate ⇌ ADP + Propionyl phosphate  (cytosol)
   Genes: NC_004307_2_662 or NC_004307_2_801

6. 2-iminopropanoate deaminase (rxn44493_c0), EC 3.5.99.10
   H2O + 2-iminiopropanoate → Pyruvate + NH3  (cytosol)

7. L-serine ammonia-lyase (rxn00165_c0), EC 4.3.1.19
   L-Serine → Pyruvate + NH3  (cytosol)
   Genes: NC_004307_2_1405

8. 5,10-Methylenetetrahydrofolate:glycine hydroxymethyltransferase (rxn00692_c0), EC 2.1.2.1
   H2O + Glycine + 5-10-Methylenetetrahydrofolate ⇌ L-Serine + Tetrahydrofolate  (cytosol)

9. 5,10-methylenetetrahydromethanopterin:glycine hydroxymethyltransferase (rxn15964_c0), EC 2.1.2.1
   L-Serine + H4MPT → H2O + Glycine + 5,10-Methylenetetrahydromethanopterin  (cytosol) Closed in the default model.

Genes: NC_004307_2_1405, NC_004307_2_661, NC_004307_2_662, NC_004307_2_801, NC_004307_2_686